AGORA2 Streptococcus agalactiae FSL S3 102: genome-scale metabolic model of Streptococcus agalactiae FSL S3 102 (version 2.01)
AGORA2 reconstructs the metabolism of human-associated microbes: drafts from KBase/ModelSEED refined with the DEMETER pipeline (Heinken et al. 2023, PMID 36658342).

The model has 2176 reactions, 1965 metabolites and 875 genes. Metabolites by compartment: cytosol 1507, extracellular space 458.

Subsystems (reactions, genes):
- Exchange/demand reaction: 472, 120
- Transport, extracellular: 460, 128
- Drug metabolism: 171, 2
- Glycerophospholipid metabolism: 134, 44
- Fatty acid synthesis: 120, 9
- Nucleotide interconversion: 70, 49
- Cell wall biosynthesis: 60, 34
- Glycolysis/gluconeogenesis: 32, 45
- Folate metabolism: 29, 28
- Xenobiotics metabolism: 26, 21
- Methionine and cysteine metabolism: 24, 28
- Pyruvate metabolism: 22, 36
- Pyrimidine synthesis: 22, 20
- Ubiquinone and other terpenoid-quinone biosynthesis: 20, 2
- Pentose and glucuronate interconversions: 20, 25
- Arginine and proline metabolism: 19, 25
- Starch and sucrose metabolism: 19, 13
- Peptide metabolism: 18, 3
- Pentose phosphate pathway: 17, 27
- Aminosugar metabolism: 17, 23
- Glycine, serine, alanine, and threonine metabolism: 17, 19
- Fructose and mannose metabolism: 16, 23
- Flavonoid, isoflavonoid, and polyphenol metabolism: 16, 12
- Purine catabolism: 14, 16
- Reactions with no subsystem: 14, 17
- NAD metabolism: 14, 17
- Vitamin B2 metabolism: 13, 15
- Pyrimidine catabolism: 12, 13
- Valine, leucine, and isoleucine metabolism: 12, 6
- Histidine metabolism: 12, 4
- Phenylalanine metabolism: 12, 17
- Fatty acid oxidation: 11, 11
- Purine synthesis: 11, 11
- CoA synthesis: 10, 11
- Propanoate metabolism: 10, 18
- Vitamin B12 metabolism: 10, 0
- Thiamine metabolism: 10, 17
- Galactose metabolism: 9, 10
- Miscellaneous: 9, 12
- Alanine and aspartate metabolism: 8, 8
- Vitamin B6 metabolism: 7, 8
- Heme synthesis: 7, 1
- Squalene and cholesterol synthesis: 7, 14
- Terpenoid backbone biosynthesis: 7, 5
- Tryptophan metabolism: 6, 6
- Glutamate metabolism: 6, 6
- Inositol phosphate metabolism: 6, 5
- Beta-alanine metabolism: 5, 10
- Lysine metabolism: 5, 4
- Butanoate metabolism: 5, 10
- Sulfur metabolism: 5, 9
- Glutathione metabolism: 5, 7
- Urea cycle: 5, 5
- Nucleotide salvage pathway: 4, 8
- Nucleotide sugar metabolism: 4, 9
- Tetrahydrobiopterin metabolism: 4, 4
- Cholesterol metabolism: 4, 3
- O-glycan degradation: 4, 1
- Vitamin A metabolism: 4, 6
- Tyrosine metabolism: 3, 8
- Ascorbate and aldarate metabolism: 3, 5
- Bile acid metabolism: 3, 5
- Glyoxylate and dicarboxylate metabolism: 3, 3
- Geraniol degradation: 3, 5
- Fatty acid biosynthesis: 3, 1
- Zeatin biosynthesis: 2, 2
- Toluene degradation: 2, 2
- Plant polysaccharide degradation: 2, 2
- N-glycan degradation: 2, 1
- Biotin metabolism: 2, 5
- Atrazine degradation: 2, 4
- C5-branched dibasic acid metabolism: 2, 4
- tRNA Charging: 2, 1
- Bile acid synthesis: 2, 4
- Lipopolysaccharide biosynthesis: 2, 3
- Histone phosphorylation: 2, 4
- Limonene and pinene degradation: 2, 2
- Unassigned: 2, 5
- Selenoamino acid metabolism: 2, 4
- ROS detoxification: 2, 2
- Taurine and hypotaurine metabolism: 2, 4
- Others: 2, 5
- Benzoate degradation: 1, 1
- Carbon fixation pathways in prokaryotes: 1, 1
- Aminobenzoate degradation: 1, 1
- Steroid metabolism: 1, 1
- Sphingolipid metabolism: 1, 2
- Biosynthesis of siderophore group nonribosomal peptides: 1, 3
- Primary amine metabolism: 1, 4
- Citric acid cycle: 1, 2
- Cyanoamino acid metabolism: 1, 2
- Oxidative phosphorylation: 1, 2
- Lipoate metabolism: 1, 2
- CoA catabolism: 1, 1